Glycolysis / Gluconeogenesis in Saccharomyces cerevisiae
Subsystem of Lahtvee2016 - Automatically generated model for S. cerevisiae - ref1 (BioModels MODEL1511100018), a genome-scale metabolic model of Saccharomyces cerevisiae. It holds 16 reactions.

1. Glucokinase GLK1 (r0004), EC 2.7.1.2
   ATP + alpha-D-glucose => ADP + alpha-D-glucose 6-phosphate  (cytosol)

2. Glucose-6-phosphate isomerase (r0006), EC 5.3.1.9
   alpha-D-glucose 6-phosphate <=> beta-D-fructofuranose 6-phosphate  (cytosol)

3. Phosphofructokinase 1 (r0009), EC 2.7.1.11
   ATP + beta-D-fructofuranose 6-phosphate => ADP + beta-D-fructofuranose 1,6-bisphosphate  (cytosol)

4. Fructose-bisphosphate aldolase (r0010), EC 4.1.2.13
   beta-D-fructofuranose 1,6-bisphosphate <=> D-glyceraldehyde 3-phosphate + glycerone phosphate  (cytosol)

5. Glyceraldehyde-3-phosphate dehydrogenase 1 (r0012), EC 1.2.1.12
   NAD(+) + D-glyceraldehyde 3-phosphate + phosphate <=> NADH + 3-phospho-D-glyceroyl phosphate  (cytosol)

6. Phosphoglycerate kinase (r0013), EC 2.7.2.3
   ADP + 3-phospho-D-glyceroyl phosphate <=> ATP + 3-phospho-D-glycerate  (cytosol)

7. Phosphoglycerate mutase 1 (r0014), EC 5.4.2.1
   3-phospho-D-glycerate <=> 2-phospho-D-glycerate  (cytosol)

8. Enolase 1 (r0015), EC 4.2.1.11
   2-phospho-D-glycerate <=> phosphoenolpyruvate + H2O  (cytosol)

9. Pyruvate kinase 1 (r0016), EC 2.7.1.40
   ADP + phosphoenolpyruvate <=> ATP + pyruvate  (cytosol)

10. Triosephosphate isomerase (r0011), EC 5.3.1.1
   glycerone phosphate <=> D-glyceraldehyde 3-phosphate  (cytosol)

11. Glucose-6-phosphate isomerase (r0007), EC 5.3.1.9
   beta-D-glucose 6-phosphate <=> beta-D-fructofuranose 6-phosphate  (cytosol)

12. Glucose-6-phosphate isomerase (r0008), EC 5.3.1.9
   alpha-D-glucose 6-phosphate <=> beta-D-glucose 6-phosphate  (cytosol)

13. Glucokinase GLK1 (GLK1_2_OLD), EC 2.7.1.2
   ATP + alpha-D-mannose => ADP + D-mannose 6-phosphate  (cytosol)

14. Hexokinase-1 (r0179), EC 2.7.1.1
   ATP + D-fructose => ADP + beta-D-fructofuranose 6-phosphate  (cytosol)

15. Pyruvate dehydrogenase E1 component subunit alpha, mitochondrial (PDA1_OLD), EC 1.2.4.1
   pyruvate + lipoamide => S-acetyldihydrolipoamide + CO2  (mitochondria)

16. Dihydrolipoyllysine-residue acetyltransferase component of pyruvate dehydrogenase complex, mitochondrial (LAT1_OLD), EC 2.3.1.12
   S-acetyldihydrolipoamide + coenzyme A => acetyl-CoA + dihydrolipoamide  (mitochondria)